One subsystem of SRR9222068.asm1 (Gibbons-Lab/2021_microbiome_course_data), a genome-scale metabolic model of an organism or community that the file does not name: 10 reactions and 1 gene.
The model file names no subsystems; reactions are grouped by the subsystem or pathway that their identifiers have in BiGG, VMH, KEGG or MetaCyc, so a group may be only a fragment of its pathway.

1. TNT nitroreductase 4 Hydroxylamino 2 6 dinitrotoluene
   H+ + 2 NADPH + 2 4 6 Trinitrotoluene → 4 Hydroxylamino 2 6 dinitrotoluene + H2O + 2 NADP+  (cytosol)
   Genes: k79_106_13

2. 2 4 6 dinitrotoluene meisenheimer dihydrideTNT derived hydroxylamines condensation
   4 Hydroxylamino 2 6 dinitrotoluene + 2 4 6 trinitrotoluene Meisenheimer dihydride complex → N N bis 3 5 dinitrotolyl amine + H2O + Nitrite  (cytosol)
   Genes: none (spontaneous)

3. N N bis 3 5 dinitrotolyl  amine extrusion pump
   N N bis 3 5 dinitrotolyl amine [cytosol] + H+ [periplasm] → N N bis 3 5 dinitrotolyl amine [extracellular space] + H+ [cytosol]

4. TNT nitroreductase 4 Hydroxylamino 2 6 dinitrotoluene
   H+ + 2 NADH + 2 4 6 Trinitrotoluene → 4 Hydroxylamino 2 6 dinitrotoluene + H2O + 2 NAD+  (cytosol)
   Genes: k79_106_13

5. TNT nitroreductase 2 Hydroxylamino 4 6 dinitrotoluene
   H+ + 2 NADPH + 2 4 6 Trinitrotoluene → 2 Hydroxylamino 4 6 dinitrotoluene + H2O + 2 NADP+  (cytosol)
   Genes: k79_106_13

6. 2 4 6 dinitrotoluene meisenheimer dihydrideTNT derived hydroxylamines condensation
   2 Hydroxylamino 4 6 dinitrotoluene + 2 4 6 trinitrotoluene Meisenheimer dihydride complex → N 2 methyl 3 5 dinitrophenyl 4 methyl 3 5 dinitroaniline + H2O + Nitrite  (cytosol)
   Genes: none (spontaneous)

7. N  2 methyl 3 5 dinitrophenyl  4 methyl 3 5 dinitroaniline extrusion pump
   N 2 methyl 3 5 dinitrophenyl 4 methyl 3 5 dinitroaniline [cytosol] + H+ [periplasm] → N 2 methyl 3 5 dinitrophenyl 4 methyl 3 5 dinitroaniline [extracellular space] + H+ [cytosol]

8. TNT nitroreductase 2 Hydroxylamino 4 6 dinitrotoluene
   H+ + 2 NADH + 2 4 6 Trinitrotoluene → 2 Hydroxylamino 4 6 dinitrotoluene + H2O + 2 NAD+  (cytosol)
   Genes: k79_106_13

9. TNT nitroreductase Meisenheimer monohydride complex forming
   H+ + NADPH + 2 2 4 6 Trinitrotoluene → NADP+ + 2 2 4 6 Trinitrotoluene Meisenheimer monohydride complex  (cytosol)
   Genes: k79_106_13

10. TNT nitroreductase Meisenheimer dihydride complex forming
   H+ + NADPH + 2 2 4 6 Trinitrotoluene Meisenheimer monohydride complex → NADP+ + 2 2 4 6 trinitrotoluene Meisenheimer dihydride complex  (cytosol)
   Genes: k79_106_13

Subsystem: Xenobiotic tolerance